One subsystem of Path2Models BMID000000142051, a genome-scale metabolic model of Chlamydia psittaci GR9: 12 reactions and 21 genes.
The model assigns no subsystems; reactions are grouped by the KEGG pathway of their KEGG reaction, so a group may be only a fragment of its pathway. Arrows are two-way because the pipeline did not curate directions.

reaction | equation | compartment | EC | gene rule | PMID
Succinate:CoA ligase (ADP-forming) | ADP + phosphate + succinyl-CoA(5-) ⇌ CoA + succinate(2-) + ATP | intracellular | 6.2.1.4, 6.2.1.5 | B598_0833 or B598_0834 | -
Succinate:(acceptor) oxidoreductase | H(+) + succinate(2-) + FAD ⇌ H(+) + FADH2 + fumarate(2-) | intracellular | 1.3.5.1, 1.3.99.1 | B598_1037 or B598_1038 or B598_1039 | -
(S)-malate hydro-lyase (fumarate-forming) | H2O + fumarate(2-) ⇌ (S)-malate | intracellular | 4.2.1.2 | B598_0796 | -
(S)-malate:NAD+ oxidoreductase | H(+) + NADH(2-) + oxaloacetate ⇌ NAD(+) + (S)-malate | intracellular | 1.1.1.299, 1.1.1.37, 1.1.1.38 | B598_0781 | -
succinyl-CoA:malate CoA-transferase | succinyl-CoA(5-) + (S)-malate ⇌ (S)-malyl-CoA + succinate(2-) | intracellular | 2.8.3.- | B598_0833 or B598_0834 | -
Acetyl-CoA:carbon-dioxide ligase (ADP-forming) | H(+) + malonyl-CoA(5-) + ADP + phosphate ⇌ acetyl-CoA(4-) + ATP + bicarbonate | intracellular | 6.4.1.2 | B598_0378 or B598_0416 or B598_0605 or B598_0606 | -
pyruvate:ferredoxin 2-oxidoreductase (CoA-acetylating) | H(+) + CO(2) + reduced ferredoxin + acetyl-CoA(4-) ⇌ CoA + oxidized ferredoxin + pyruvate | intracellular | 1.2.7.-, 1.2.7.1 | B598_0522 or B598_0523 or B598_0524 or B598_1000 | -
2-oxoglutarate:ferredoxin oxidoreductase (decarboxylating) | 2 H(+) + CO(2) + 2 reduced ferredoxin + succinyl-CoA(5-) ⇌ CoA + 2 oxidized ferredoxin + 2-oxoglutarate | intracellular | 1.2.7.3 | B598_0247 or B598_0461 or B598_0462 or B598_1000 | -
ATP:pyruvate,water phosphotransferase | H2O + pyruvate + ATP ⇌ 2 H(+) + AMP + phosphoenolpyruvate + phosphate | intracellular | 2.7.9.2 | B598_0720 | -
phosphate:oxaloacetate carboxy-lyase (adding phosphate;phosphoenolpyruvate-forming) | H(+) + oxaloacetate + phosphate ⇌ CO(2) + H2O + phosphoenolpyruvate | intracellular | 4.1.1.31 | B598_0981 | -
5,10-methylenetetrahydrofolate:NADP+ oxidoreductase | (6R)-5,10-methylenetetrahydrofolate + NADP(+) ⇌ (6R)-5,10-methenyltetrahydrofolate + NADPH | intracellular | 1.5.1.5 | B598_0494 | -
5,10-Methenyltetrahydrofolate 5-hydrolase (decyclizing) | H2O + (6R)-5,10-methenyltetrahydrofolate ⇌ H(+) + 10-formyltetrahydrofolate(2-) | intracellular | 3.5.4.9, 6.3.4.3 | B598_0494 | -

Subsystem: Carbon fixation pathways in prokaryotes